NT5023 (franciscozorrilla/melanie_screen_GEMs): Lipopolysaccharide Biosynthesis / Recycling
Organism: an organism or community that the file does not name
30 reactions and 3 genes.
The model file names no subsystems; reactions are grouped by the subsystem or pathway that their identifiers have in BiGG, VMH, KEGG or MetaCyc, so a group may be only a fragment of its pathway.

reaction | equation | compartment | EC | gene rule | PMID
KDOPS: 3-deoxy -D-manno-octulosonic -acid 8-phosphate synthase | D-Arabinose 5-phosphate + H2O + Phosphoenolpyruvate -> 3-Deoxy-D-manno-octulosonate 8-phosphate + Phosphate | cytosol | 2.5.1.55 | - | -
KDOPP: 3-deoxy-manno-octulosonate-8-phosphatase | H2O + 3-Deoxy-D-manno-octulosonate 8-phosphate -> 3-Deoxy-D-manno-2-octulosonate + Phosphate | cytosol | 3.1.3.45 | - | -
S7PI: Sedoheptulose 7-phosphate isomerase | Sedoheptulose 7-phosphate -> D-Glycero-D-manno-heptose 7-phosphate | cytosol | 5.3.1.28 | LR134354_1_2050 | -
GMHEPK: D-glycero-D-manno-heptose 7-phosphate kinase | ATP + D-Glycero-D-manno-heptose 7-phosphate -> ADP + D-Glycero-D-manno-heptose 1,7-bisphosphate + H+ | cytosol | - | - | -
GMHEPPA: D-glycero-D-manno-heptose 1,7-bisphosphate phosphatase | D-Glycero-D-manno-heptose 1,7-bisphosphate + H2O -> D-Glycero-D-manno-heptose 1-phosphate + Phosphate | cytosol | - | - | -
GMHEPAT: D-glycero-D-manno-hepose 1-phosphate adenyltransferase | ATP + D-Glycero-D-manno-heptose 1-phosphate + H+ -> ADP-D-glycero-D-manno-heptose + Diphosphate | cytosol | 2.7.7.70 | - | -
AGMHE: ADP-D-glycero-D-manno-heptose epimerase | ADP-D-glycero-D-manno-heptose -> ADP-L-glycero-D-manno-heptose | cytosol | 5.1.3.20 | - | -
HEPT1N: Heptosyltransferase I (LPS core synthesis) (glucosediaminyl) | ADP-L-glycero-D-manno-heptose + KDO(2)-lipid (A) (glucosediaminyl) -> ADP + H+ + Heptosyl-kdo2-lipidA (glucosediaminyl) | cytosol | - | - | -
HEPT2N: Heptosyltransferase II (LPS core synthesis) (glucosediaminyl) | ADP-L-glycero-D-manno-heptose + Heptosyl-kdo2-lipidA (glucosediaminyl) -> ADP + H+ + Heptosyl-heptosyl-kdo2-lipidA (glucosediaminyl) | cytosol | - | - | -
GLCTR4N: Glucosyltransferase (LPS core synthesis) (glucosediamine) (glucosyl-(1->4Hep1)-heptosyl-(1->3)-heptosyl-(1->5)-kdo2-lipidA) | UDPglucose + Heptosyl-heptosyl-kdo2-lipidA (glucosediaminyl) -> H+ + UDP + Glucosyl-heptosyl-heptosyl-kdo2-lipidA (glucosediamine) | cytosol | - | - | -
HEPT5N: Heptosyltransferase (LPS core synthesis) (glucosediamine) (heptosyl-(1->3Hep2)-glucosyl-(1->4Hep1)-heptosyl-(1->3)-heptosyl-(1->5)-kdo2-lipidA) | ADP-L-glycero-D-manno-heptose + Glucosyl-heptosyl-heptosyl-kdo2-lipidA (glucosediamine) -> ADP + H+ + Heptosyl-glucosyl-heptosyl-heptosyl-kdo2-lipidA (glucosediamine) | cytosol | - | - | -
GM2LIPAabcpp: Geobacter metallireucens modelified lipid A transport via ABC system (periplasm) | ATP [cytosol] + H2O [cytosol] + Heptosyl-glucosyl-heptosyl-heptosyl-kdo2-lipidA (glucosediamine) [cytosol] -> ADP [cytosol] + H+ [cytosol] + Phosphate [cytosol] + Heptosyl-glucosyl-heptosyl-heptosyl-kdo2-lipidA (glucosediamine) [periplasm] | several | - | LR134354_1_2469 | -
LA4NTGM2pp: 4-amino-4-deoxy-L-arabinotransferase (LPS lipid A modification, periplasmic face of membrane)) | Undecaprenyl phosphate-4-amino-4-deoxy-L-arabinose + Heptosyl-glucosyl-heptosyl-heptosyl-kdo2-lipidA (glucosediamine) -> Undecaprenyl phosphate + 4-Amino-4-deoxy-L-arabinose modified core oligosaccharide lipid A (G. metallireducens, variant 2) | periplasm | - | - | -
GM2LIPAabctex: G. metallireducens core lipid A transport via ABC system (periplasm to extracellular) | ATP [cytosol] + H2O [cytosol] + 4-Amino-4-deoxy-L-arabinose modified core oligosaccharide lipid A (G. metallireducens, variant 2) [periplasm] -> ADP [cytosol] + H+ [cytosol] + Phosphate [cytosol] + 4-Amino-4-deoxy-L-arabinose modified core oligosaccharide lipid A (G. metallireducens, variant 2) [extracellular space] | several | - | LR134354_1_1040 | -
UDCPPtppi: Undecaprenyl phosphate transport (cytoplasm to periplasm) | Undecaprenyl phosphate [periplasm] -> Undecaprenyl phosphate [cytosol] | several | - | - | -
UACGAMDH: UDP-N-acetylglucosamine 3-dehydrogenase, NAD-dependent | Nicotinamide adenine dinucleotide + UDP-N-acetyl-D-glucosamine <-> H+ + Nicotinamide adenine dinucleotide - reduced + UDP-2-acetamido-2-deoxy-alpha-D-ribo-hexopyranos-3-ulose | cytosol | - | - | -
UACGAMOAT: UDP-2-acetamido-2-deoxy-alpha-D-ribo-hexopyranos-3-ulose 3-aminotransferase | L-Glutamate + UDP-2-acetamido-2-deoxy-alpha-D-ribo-hexopyranos-3-ulose <-> 2-Oxoglutarate + UDP-2-N-acetylglucose-2,3-diamine | cytosol | - | - | -
UDPKAAT: UDP-4''-ketopentose:UDP-4-amino-4-deoxy-L-arabinose aminotransferase | L-Glutamate + UDP-4-keto-pyranose <-> 2-Oxoglutarate + Uridine 5''-diphospho-{beta}-4-deoxy-4-amino-L-arabinose | cytosol | 2.6.1.87 | - | -
UAGAATN: UDP-2-N-acetylglucose-2,3-diamine acyltransferase | (R)-3-Hydroxytetradecanoyl-[acyl-carrier protein] + UDP-2-N-acetylglucose-2,3-diamine <-> Acyl carrier protein + H+ + UDP-3-N-(3-hydroxytetradecanoyl)-2-N-acetylglucosediamine | cytosol | - | - | -
UHGADAN: UDP-3-N-2-N-acetylglucosediamine deacetylase | H2O + UDP-3-N-(3-hydroxytetradecanoyl)-2-N-acetylglucosediamine -> Acetate + UDP-3-N-(3-hydroxytetradecanoyl)-glucose-2,3-diamine | cytosol | - | - | -
U23GAATN: UDP-3-N-(3-hydroxymyristoyl)glucosediamine 2-N-acyltransferase | (R)-3-Hydroxytetradecanoyl-[acyl-carrier protein] + UDP-3-N-(3-hydroxytetradecanoyl)-glucose-2,3-diamine -> Acyl carrier protein + H+ + UDP-2,3-bis(3-hydroxytetradecanoyl)glucosediamine | cytosol | - | - | -
LPADSSN: Lipid A disaccaride synthase (glucosediaminyl) | 2,3-Bis(3-hydroxytetradecanoyl)-beta-D-glucosediamine 1-phosphate + UDP-2,3-bis(3-hydroxytetradecanoyl)glucosediamine -> H+ + UDP + Lipid A Disaccharide (glucosediaminyl) | cytosol | - | - | -
TDSKN: Tetraacyldisaccharide 4'kinase (glucosediaminyl) | ATP + Lipid A Disaccharide (glucosediaminyl) -> ADP + H+ + 2,3,2'3'-Tetrakis(beta-hydroxymyristoyl)-D-glucosaminyl-1,6-beta-D-glucosediaminyl 1,4'-bisphosphate | cytosol | - | - | -
MOATN: 3-deoxy-D-manno-octulosonic acid transferase (glucosediaminyl) | CMP-3-deoxy-D-manno-octulosonate + 2,3,2'3'-Tetrakis(beta-hydroxymyristoyl)-D-glucosaminyl-1,6-beta-D-glucosediaminyl 1,4'-bisphosphate -> CMP + H+ + KDO-lipid IV(A) (glucosediaminyl) | cytosol | - | - | -
MOAT2N: 3-deoxy-D-manno-octulosonic acid transferase (glucosediaminyl) | CMP-3-deoxy-D-manno-octulosonate + KDO-lipid IV(A) (glucosediaminyl) -> CMP + H+ + KDO(2)-lipid IV(A) (glucosediaminyl) | cytosol | - | - | -
EDTXS1N: Endotoxin Synthesis (lauroyl transferase) (glucosediaminyl) | Dodecanoyl-ACP (n-C12:0ACP) + KDO(2)-lipid IV(A) (glucosediaminyl) -> Acyl carrier protein + KDO(2)-lipid IV(A) with laurate (glucosediaminyl) | cytosol | - | - | -
EDTXS2N: Endotoxin Synthesis (myristoyl transferase) (glucosediaminyl) | Myristoyl-ACP (n-C14:0ACP) + KDO(2)-lipid IV(A) with laurate (glucosediaminyl) -> Acyl carrier protein + KDO(2)-lipid (A) (glucosediaminyl) | cytosol | - | - | -
USHDN: UDP-N-2,N-3-di-(3-hydroxyacyl)glucosediamine pyrophosphatase | H2O + UDP-2,3-bis(3-hydroxytetradecanoyl)glucosediamine -> 2 H+ + UMP + 2,3-Bis(3-hydroxytetradecanoyl)-beta-D-glucosediamine 1-phosphate | cytosol | - | - | -
UDPGDC: UDP-glucuronate C-4'' decarboxylase | Nicotinamide adenine dinucleotide + UDP-D-glucuronate -> CO2 + Nicotinamide adenine dinucleotide - reduced + UDP-4-keto-pyranose | cytosol | 1.1.1.305 | - | -
ULA4Ntppi: Transport (cytoplasm to periplasm) | Undecaprenyl phosphate-4-amino-4-deoxy-L-arabinose [cytosol] -> Undecaprenyl phosphate-4-amino-4-deoxy-L-arabinose [periplasm] | several | - | - | -

Genes: LR134354_1_2469, LR134354_1_1040, LR134354_1_2050